AGORA2 Escherichia coli P0299438 3, a genome-scale metabolic model of Escherichia coli P0299438 3: subsystems with one or two reactions

1. 3-Hydroxypropionyl-CoA hydro-lyase
   3-hydroxypropanoyl-CoA(4-) <-> H2O + acryloyl-CoA(4-)  (cytosol)
   Genes: ECP02994383_RS13305 or ECP02994383_RS21575
Subsystem: Carbon fixation pathways in prokaryotes

1. 3-oxoadipyl-CoA thiolase, EC 2.3.1.174
   CoA + 3-Oxoadipyl-CoA -> Acetyl-CoA + Succinyl-CoA  (cytosol)
Subsystem: Benzoate degradation

1. 4-Nitrophenyl phosphate phosphohydrolase, EC 3.1.3.1, 3.1.3.2, 3.1.3.41
   4-nitrophenyl phosphate(2-) + H2O -> H+ + phosphate + 4-Hydroxynitrobenzene, p-Nitrophenol  (cytosol)
   Genes: ECP02994383_RS02035
2. Acylamide aminohydrolase, EC 3.5.1.4
   Benzamide + H2O -> benzoate + Ammonium  (cytosol)
   Genes: ECP02994383_RS01245
Subsystem: Aminobenzoate degradation

1. Aminobutyraldehyde Dehydrogenase, EC 1.2.1.-, 1.2.1.19, 1.2.1.3
   4-Aminobutanal + H2O + NAD+ -> 4-Aminobutanoate + 2 H+ + NADH  (cytosol)
   Genes: ECP02994383_RS07805
2. Aspartate 1-Decarboxylase, EC 4.1.1.11, 4.1.1.15
   L-aspartate + H+ -> beta-alanine + CO2  (cytosol)
   Genes: 1116038.3.128.peg
Subsystem: Beta-alanine metabolism

1. Benzamide diffusion extracellular to periplasm
   Benzamide [extracellular space] <-> Benzamide [periplasm]
Subsystem: Transport, extracellular

1. isochorismatase, EC 3.3.2.1
   H2O + Isochorismate -> 2,3-Dihydro-2,3-dihydroxybenzoate + Pyruvate  (cytosol)
   Genes: ECP02994383_RS02710
2. 2,3-dihydro-2,3-dihydroxybenzoate dehydrogenase, EC 1.3.1.28
   2,3-Dihydro-2,3-dihydroxybenzoate + NAD+ <-> 2,3-Dihydroxybenzoate + H+ + NADH  (cytosol)
   Genes: ECP02994383_RS02715
Subsystem: Biosynthesis of siderophore group nonribosomal peptides

1. Glucose-1-Phosphate Thymidylyltransferase, EC 2.7.7.24
   dTTP + D-Glucose 1-phosphate + H+ -> dTDP-glucose(2-) + Diphosphate  (cytosol)
   Genes: ECP02994383_RS11570 or ECP02994383_RS01940 or ECP02994383_RS21285
2. DTDPglucose 4, 6-Dehydratase, EC 4.2.1.46
   dTDP-glucose(2-) -> dTDP-4-dehydro-6-deoxy-alpha-D-glucose(2-) + H2O  (cytosol)
   Genes: ECP02994383_RS21280 or ECP02994383_RS11580
Subsystem: Nucleotide sugar metabolism

1. B-galactosidase (Lactulose)
   H2O + Lactulose -> D-Fructose + D-Galactose  (cytosol)
   Genes: 1116038.3.357_12.peg
Subsystem: Heparan sulfate degradation

1. glutamyl-tRNA reductase, EC 1.2.1.70
   L-Glutamyl-tRNA(Glu) + H+ + NADPH -> L-Glutamate 1-semialdehyde + NADP+ + tRNA (Glu)  (cytosol)
   Genes: ECP02994383_RS06600
2. Glutamyl-tRNA synthetase, EC 6.1.1.17
   ATP + L-glutamate + tRNA (Glu) -> AMP + L-Glutamyl-tRNA(Glu) + Diphosphate  (cytosol)
   Genes: ECP02994383_RS13780
Subsystem: tRNA Charging

1. Carboxylic Acid Dissociation, EC 4.2.1.1
   CO2 + H2O <-> H+ + Bicarbonate  (cytosol)
   Genes: ECP02994383_RS01830 or ECP02994383_RS00625
Subsystem: Miscellaneous

1. Isopentenyl-Diphosphate D-Isomerase, EC 5.3.3.2
   Isopentenyl diphosphate <-> Dimethylallyl diphosphate  (cytosol)
   Genes: ECP02994383_RS16280
Subsystem: Squalene and cholesterol synthesis

1. Inorganic Diphosphatase, EC 3.6.1.1
   H2O + Diphosphate -> H+ + 2 phosphate  (cytosol)
   Genes: ECP02994383_RS23775
Subsystem: Oxidative phosphorylation

1. Selenophosphate Synthase, EC 2.7.9.3
   ATP + H2O + Selenide -> AMP + phosphate + Selenophosphate  (cytosol)
   Genes: ECP02994383_RS09410
Subsystem: Selenoamino acid metabolism

1. Acetyl-CoA:acetoacetyl-CoA transferase, alpha subunit (EC 2.8.3.8), EC 2.8.3.-
   Naphthyl-2-methyl-succinic acid + Succinyl-CoA <-> Naphthyl-2-methyl-succinyl-CoA + Succinate  (cytosol)
   Genes: ECP02994383_RS09035 and ECP02994383_RS09035
Subsystem: Naphthalene degradation